# Sulfur relay system - Enterobacter cloacae ECNIH2
KEGG pathway ecle04122
Organism: Enterobacter cloacae ECNIH2 (Prokaryotes > Bacteria > Enterobacteria > Enterobacter)
The steps and any description are KEGG's general ones. This genome's genes are matched to them by orthology.
Class: Genetic Information Processing > Folding, sorting and degradation

Interactions and regulation (reference wiring, genes placed by orthology)
- ECNIH2_16975 [iscS] activates sseA.
- ECNIH2_16975 [iscS] activates ECNIH2_22015 [tusA].
- ECNIH2_22015 [tusA] activates ECNIH2_21455 [tusD].
- ECNIH2_21455 [tusD] activates ECNIH2_21450 [tusC] and ECNIH2_08680 [tusE].
- ECNIH2_08680 [tusE] activates mnmA by binding.
- moaD binds ECNIH2_07905 [moeB].
- moaD activates moaE.
- ECNIH2_09595 [ynjE] is linked to ECNIH2_16975 [iscS] (relation type not given).
- ECNIH2_16975 [iscS] activates ECNIH2_07905 [moeB].
- ECNIH2_21445 [tusB] activates ECNIH2_21450 [tusC].
- ECNIH2_16975 [iscS] activates ECNIH2_05775 [thiI].
- ECNIH2_05775 [thiI] binds ECNIH2_01915 [thiF].
- ECNIH2_01910 [thiS] activates ECNIH2_01915 [thiF].

Genes
- ECNIH2_16975: cysteine desulfurase [K04487; EC 2.8.1.7]
- sseA (ECNIH2_16925): 3-mercaptopyruvate sulfurtransferase [K01011; EC 2.8.1.1, 2.8.1.2]
- ECNIH2_22015: sulfur transfer protein SirA [K04085; EC 2.8.1.-]
- ECNIH2_21445: sulfur transfer complex subunit TusB [K07237]
- ECNIH2_21450: sulfur relay protein TusC [K07236]
- ECNIH2_21455: sulfur transfer complex subunit TusD [K07235; EC 2.8.1.-]
- ECNIH2_08680: sulfur transfer protein TusE [K11179; EC 2.8.1.-]
- mnmA (ECNIH2_09400): tRNA 2-thiouridylase [K00566; EC 2.8.1.13]
- moaE (ECNIH2_07605): molybdopterin guanine dinucleotide biosynthesis protein MoaE [K03635; EC 2.8.1.12]
- moaD (ECNIH2_07600): molybdopterin synthase small subunit [K03636]
- ECNIH2_09595: thiosulfate sulfurtransferase [K21028; EC 2.8.1.11]
- ECNIH2_07905: molybdopterin-synthase adenylyltransferase [K21029; EC 2.7.7.80]
- moaC (ECNIH2_07595): molybdenum cofactor biosynthesis protein MoaC [K03637; EC 4.6.1.17]
- mogA (ECNIH2_04245): molybdenum cofactor biosynthesis protein MogA [K03831; EC 2.7.7.75]
- ECNIH2_07590: molybdopterin biosynthesis protein B [K03638; EC 2.7.7.75]
- ECNIH2_05775: tRNA s(4)U8 sulfurtransferase [K03151; EC 2.8.1.4]
- ECNIH2_01910: thiamine biosynthesis protein ThiS [K03154]
- ECNIH2_01915: molybdopterin biosynthesis protein MoeB [K03148; EC 2.7.7.73]
